Pathway: Arginine biosynthesis - Bacillus sp. B25(2016b)
KEGG pathway babz00220
Organism: Bacillus sp. B25(2016b) (Prokaryotes > Bacteria > Bacilli > Bacillus)
Derived from the reference map by orthology, which does not show that the pathway is active here.
Only part of this genome's gene assignments is listed here.
Class: Metabolism > Amino acid metabolism

Reactions:
- L-Arginine => L-Ornithine + Urea. L-Arginine + H2O <=> L-Ornithine + Urea (R00551, EC 3.5.3.1). Catalysed by arginase: BAQ53_00790.
- L-Glutamine => Ammonia. L-Glutamine + H2O <=> L-Glutamate + Ammonia (R00256, EC 3.5.1.2). Catalysed by glutaminase: BAQ53_02175.
